E. coli iJR904 (bioasp/meneco-pp): Pyruvate metabolism
Organism: an organism or community that the file does not name
9 reactions.
The model file names no subsystems; reactions are grouped by the subsystem or pathway that their identifiers have in BiGG, VMH, KEGG or MetaCyc, so a group may be only a fragment of its pathway.

1. Acetate kinase, EC 2.7.2.1, 2.7.2.15
   Acetate + ATP C10H12N5O13P3 <-> ADP C10H12N5O10P2 + Acetyl phosphate  (cytosol)

2. Phosphotransacetylase, EC 2.3.1.8
   Acetyl-CoA + Phosphate <-> Acetyl phosphate + CoA  (cytosol)

3. Acetyl-CoA synthetase, EC 6.2.1.1
   Acetate + ATP C10H12N5O13P3 + CoA -> Diphosphate + AMP C10H12N5O7P + Acetyl-CoA  (cytosol)

4. Acetaldehyde dehydrogenase (acetylating), EC 1.2.1.10
   Acetaldehyde + CoA + NAD+ <-> H+ + Acetyl-CoA + NADH  (cytosol)

5. Pyruvate synthase
   CoA + 2 Flavodoxin semi oxidized + Pyruvate <-> CO2 + H+ + 2 Flavodoxin reduced + Acetyl-CoA  (cytosol)

6. Alcohol dehydrogenase (ethanol), EC 1.1.1.1, 1.1.1.71
   Ethanol + NAD+ <-> H+ + Acetaldehyde + NADH  (cytosol)

7. D-lactate dehydrogenase, EC 1.1.1.28
   lac-D + NAD+ <-> Pyruvate + H+ + NADH  (cytosol)

8. Pyruvate formate lyase, EC 2.3.1.54
   CoA + Pyruvate -> Formate + Acetyl-CoA  (cytosol)

9. Formate-hydrogen lyase
   Formate + H+ -> CO2 + Hydrogen  (cytosol)